# Carbon metabolism - Globicatella sanguinis
KEGG pathway gsg01200
Organism: Globicatella sanguinis (Prokaryotes > Bacteria > Bacilli > Globicatella)
The steps and any description are KEGG's general ones. This genome's genes are matched to them by orthology.
Only part of this genome's gene assignments is listed here.
Class: Pathway map

## Glycolysis (Embden-Meyerhof pathway), glucose => pyruvate (module M00001, complete in this genome)
1) alpha-D-Glucose => alpha-D-Glucose 6-phosphate. ATP + alpha-D-Glucose <=> ADP + alpha-D-Glucose 6-phosphate (R01786, EC 2.7.1.2). Catalysed by glucokinase: CYJ72_000615, CYJ72_009785, CYJ72_009865.
2) alpha-D-Glucose 6-phosphate <=> D-Fructose 6-phosphate (R13199, EC 5.3.1.9). Catalysed by glucose-6-phosphate isomerase: CYJ72_004035.
3) D-Fructose 6-phosphate => D-Fructose 1,6-bisphosphate. ATP + D-Fructose 6-phosphate <=> ADP + D-Fructose 1,6-bisphosphate (R00756, EC 2.7.1.11). Catalysed by 6-phosphofructokinase 1: pfkA (CYJ72_001570).
4) D-Fructose 1,6-bisphosphate <=> Glycerone phosphate + D-Glyceraldehyde 3-phosphate (R01068, EC 4.1.2.13). Catalysed by fructose-bisphosphate aldolase, class II: CYJ72_002655.
5) Glycerone phosphate <=> D-Glyceraldehyde 3-phosphate. D-Glyceraldehyde 3-phosphate <=> Glycerone phosphate (R01015, EC 5.3.1.1). Catalysed by triosephosphate isomerase (TIM): tpiA (CYJ72_008190).
6) D-Glyceraldehyde 3-phosphate <=> 3-Phospho-D-glyceroyl phosphate. D-Glyceraldehyde 3-phosphate + Orthophosphate + NAD+ <=> 3-Phospho-D-glyceroyl phosphate + NADH + H+ (R01061, EC 1.2.1.12). Catalysed by glyceraldehyde 3-phosphate dehydrogenase (phosphorylating): gap (CYJ72_008180).
7) 3-Phospho-D-glyceroyl phosphate <=> 3-Phospho-D-glycerate. ATP + 3-Phospho-D-glycerate <=> ADP + 3-Phospho-D-glyceroyl phosphate (R01512, EC 2.7.2.3). Catalysed by phosphoglycerate kinase: CYJ72_008185.
8) 3-Phospho-D-glycerate <=> 2-Phospho-D-glycerate. 2-Phospho-D-glycerate <=> 3-Phospho-D-glycerate (R01518, EC 5.4.2.12). Catalysed by 2,3-bisphosphoglycerate-independent phosphoglycerate mutase: gpmI (CYJ72_008195); 2,3-bisphosphoglycerate-independent phosphoglycerate mutase: apgM (CYJ72_003380).
9) 2-Phospho-D-glycerate <=> Phosphoenolpyruvate. 2-Phospho-D-glycerate <=> Phosphoenolpyruvate + H2O (R00658, EC 4.2.1.11). Catalysed by enolase 1/2/3: eno (CYJ72_008200).
10) Phosphoenolpyruvate => Pyruvate. ATP + Pyruvate <=> ADP + Phosphoenolpyruvate (R00200, EC 2.7.1.40). Catalysed by pyruvate kinase: pyk (CYJ72_001565), CYJ72_004120.

## Cysteine biosynthesis, serine => cysteine (module M00021, complete in this genome)
1) L-Serine => O-Acetyl-L-serine. L-Serine + Acetyl-CoA <=> O-Acetyl-L-serine + CoA (R00586, EC 2.3.1.30). Catalysed by serine O-acetyltransferase: cysE (CYJ72_001720).
2) O-Acetyl-L-serine + Hydrogen sulfide => L-Cysteine. O-Acetyl-L-serine + Hydrogen sulfide <=> L-Cysteine + Acetate (R00897, EC 2.5.1.47). Catalysed by cysteine synthase: cysK (CYJ72_001725).

## Pentose phosphate pathway (Pentose phosphate cycle) (module M00004, partly present)
1) beta-D-Glucose 6-phosphate => D-Glucono-1,5-lactone 6-phosphate. beta-D-Glucose 6-phosphate + NADP+ <=> D-Glucono-1,5-lactone 6-phosphate + NADPH + H+ (R02736, EC 1.1.1.363, 1.1.1.49). Catalysed by glucose-6-phosphate 1-dehydrogenase: zwf (CYJ72_002475). Alternatively: beta-D-Glucose 6-phosphate + NAD+ <=> D-Glucono-1,5-lactone 6-phosphate + NADH + H+ (R10907, EC 1.1.1.363). Catalysed by glucose-6-phosphate 1-dehydrogenase: zwf.
2) D-Glucono-1,5-lactone 6-phosphate => 6-Phospho-D-gluconate. Reaction R02035.
3) 6-Phospho-D-gluconate => D-Ribulose 5-phosphate. 6-Phospho-D-gluconate + NADP+ <=> D-Ribulose 5-phosphate + CO2 + NADPH + H+ (R01528, EC 1.1.1.44). Catalysed by 6-phosphogluconate dehydrogenase: gndA (CYJ72_000435). Alternatively: 6-Phospho-D-gluconate + NAD+ <=> D-Ribulose 5-phosphate + CO2 + NADH + H+ (R10221, EC 1.1.1.343). Catalysed by 6-phosphogluconate dehydrogenase: gndA.
4) D-Ribulose 5-phosphate <=> D-Xylulose 5-phosphate (R01529, EC 5.1.3.1). Catalysed by ribulose-phosphate 3-epimerase: rpe (CYJ72_002350), rpe (CYJ72_007790).
5) From the product of step 3: D-Ribulose 5-phosphate <=> D-Ribose 5-phosphate. D-Ribose 5-phosphate <=> D-Ribulose 5-phosphate (R01056, EC 5.3.1.6). Catalysed by ribose 5-phosphate isomerase A: rpiA (CYJ72_003655).
6) D-Ribose 5-phosphate + D-Xylulose 5-phosphate <=> Sedoheptulose 7-phosphate + D-Glyceraldehyde 3-phosphate. Sedoheptulose 7-phosphate + D-Glyceraldehyde 3-phosphate <=> D-Ribose 5-phosphate + D-Xylulose 5-phosphate (R01641, EC 2.2.1.1). Catalysed by transketolase: tkt (CYJ72_007725).
7) Sedoheptulose 7-phosphate + D-Glyceraldehyde 3-phosphate <=> D-Erythrose 4-phosphate + D-Fructose 6-phosphate. Reaction R08575.
8) D-Erythrose 4-phosphate + D-Xylulose 5-phosphate <=> D-Fructose 6-phosphate + D-Glyceraldehyde 3-phosphate. D-Fructose 6-phosphate + D-Glyceraldehyde 3-phosphate <=> D-Erythrose 4-phosphate + D-Xylulose 5-phosphate (R01067, EC 2.2.1.1). Catalysed by transketolase: tkt.
9) D-Fructose 6-phosphate <=> alpha-D-Glucose 6-phosphate. Reaction R13199 (CYJ72_004035), as in step 2 of module M00001.
10) alpha-D-Glucose 6-phosphate <=> beta-D-Glucose 6-phosphate (R02739, EC 5.3.1.9). Catalysed by glucose-6-phosphate isomerase: CYJ72_004035.

## Further reactions
  Acetyl-CoA => Malonyl-CoA. ATP + Acetyl-CoA + HCO3- <=> ADP + Orthophosphate + Malonyl-CoA (R00742, EC 6.4.1.2). Catalysed by acetyl-CoA carboxylase, biotin carboxylase subunit: CYJ72_011265; acetyl-CoA carboxylase carboxyl transferase subunit alpha: accA (CYJ72_011275); acetyl-CoA carboxylase biotin carboxyl carrier protein: accB (CYJ72_002600), accB (CYJ72_011255).
  (S)-3-Hydroxybutanoyl-CoA <=> Acetoacetyl-CoA. (S)-3-Hydroxybutanoyl-CoA + NAD+ <=> Acetoacetyl-CoA + NADH + H+ (R01975, EC 1.1.1.35). Catalysed by 3-hydroxyacyl-CoA dehydrogenase: CYJ72_006390.
  Acetoacetyl-CoA <=> Acetyl-CoA. 2 Acetyl-CoA <=> CoA + Acetoacetyl-CoA (R00238, EC 2.3.1.9). Catalysed by acetyl-CoA C-acetyltransferase: CYJ72_003755.
  D-Erythrose 4-phosphate + Glycerone phosphate => Sedoheptulose 1,7-bisphosphate. Sedoheptulose 1,7-bisphosphate <=> Glycerone phosphate + D-Erythrose 4-phosphate (R01829, EC 4.1.2.13). Catalysed by fructose-bisphosphate aldolase, class II: CYJ72_002655.
  Glycine => L-Serine. 5,10-Methylenetetrahydrofolate + Glycine + H2O <=> Tetrahydrofolate + L-Serine (R00945, EC 2.1.2.1). Catalysed by glycine hydroxymethyltransferase: glyA (CYJ72_003675).
  Glycine => Ammonia. Glycine + Tetrahydrofolate + NAD+ <=> 5,10-Methylenetetrahydrofolate + Ammonia + CO2 + NADH + H+ (R01221, EC 1.4.1.27). Catalysed by dihydrolipoyl dehydrogenase: lpdA (CYJ72_010965).
  Acetyl phosphate <=> Acetyl-CoA. Acetyl-CoA + Orthophosphate <=> CoA + Acetyl phosphate (R00230, EC 2.3.1.8). Catalysed by phosphate acetyltransferase: pta (CYJ72_004625).
  Formate + Tetrahydrofolate => 10-Formyltetrahydrofolate. Tetrahydrofolate + Formate + ATP <=> ADP + Orthophosphate + 10-Formyltetrahydrofolate (R00943, EC 6.3.4.3). Catalysed by formate--tetrahydrofolate ligase: CYJ72_008445.
  10-Formyltetrahydrofolate => 5,10-Methenyltetrahydrofolate. 5,10-Methenyltetrahydrofolate + H2O <=> 10-Formyltetrahydrofolate + H+ (R01655, EC 3.5.4.9). Catalysed by methylenetetrahydrofolate dehydrogenase (NADP+) / methenyltetrahydrofolate cyclohydrolase: folD (CYJ72_004170).
  5,10-Methenyltetrahydrofolate => 5,10-Methylenetetrahydrofolate. 5,10-Methylenetetrahydrofolate + NADP+ <=> 5,10-Methenyltetrahydrofolate + NADPH (R01220, EC 1.5.1.5). Catalysed by methylenetetrahydrofolate dehydrogenase (NADP+) / methenyltetrahydrofolate cyclohydrolase: folD.
  2-Dehydro-3-deoxy-6-phospho-D-gluconate <=> D-Glyceraldehyde 3-phosphate + Pyruvate (R05605, EC 4.1.2.14). Catalysed by 2-dehydro-3-deoxyphosphogluconate aldolase / (4S)-4-hydroxy-2-oxoglutarate aldolase: eda (CYJ72_000760).
  D-arabino-Hex-3-ulose 6-phosphate <=> D-Fructose 6-phosphate (R05339, EC 5.3.1.27). Catalysed by 6-phospho-3-hexuloisomerase: hxlB (CYJ72_007795).
  Oxaloacetate => Phosphoenolpyruvate. ATP + Oxaloacetate <=> ADP + Phosphoenolpyruvate + CO2 (R00341, EC 4.1.1.49). Catalysed by phosphoenolpyruvate carboxykinase (ATP): CYJ72_005135.
  Dihydrolipoylprotein => Lipoylprotein. Dihydrolipoylprotein + NAD+ <=> Lipoylprotein + NADH + H+ (R03815, EC 1.8.1.4). Catalysed by dihydrolipoyl dehydrogenase: lpdA.
  3-Phosphonooxypyruvate => O-Phospho-L-serine. O-Phospho-L-serine + 2-Oxoglutarate <=> 3-Phosphonooxypyruvate + L-Glutamate (R04173, EC 2.6.1.52). Catalysed by phosphoserine aminotransferase: serC (CYJ72_004215).
  Pyruvate => Acetyl-CoA. Pyruvate + CoA + NAD+ <=> Acetyl-CoA + CO2 + NADH + H+ (R00209, EC 1.2.1.104). Catalysed by pyruvate dehydrogenase E1 component subunit alpha: pdhA (CYJ72_010950); pyruvate dehydrogenase E1 component subunit beta: CYJ72_010955; dihydrolipoyl dehydrogenase: lpdA; pyruvate dehydrogenase E2 component (dihydrolipoyllysine-residue acetyltransferase): CYJ72_010960.
  (S)-3-Hydroxybutanoyl-CoA <=> Acetoacetyl-CoA. (S)-3-Hydroxybutanoyl-CoA + NADP+ <=> Acetoacetyl-CoA + NADPH + H+ (R01976, EC 1.1.1.157). Catalysed by 3-hydroxybutyryl-CoA dehydrogenase: CYJ72_008335.
  2-Oxoglutarate => Succinyl-CoA. 2-Oxoglutarate + CoA + NAD+ <=> Succinyl-CoA + CO2 + NADH + H+ (R08549, EC 1.2.1.105). Catalysed by dihydrolipoyl dehydrogenase: lpdA.
  alpha-D-Glucose 6-phosphate <=> beta-D-Fructose 6-phosphate (R02740, EC 5.3.1.9). Catalysed by glucose-6-phosphate isomerase: CYJ72_004035.

## Modules complete in this genome
  Cysteine biosynthesis, serine => cysteine (M00021)
  Glycolysis, core module involving three-carbon compounds (M00002)
  Glycolysis (Embden-Meyerhof pathway), glucose => pyruvate (M00001)
  Phosphate acetyltransferase-acetate kinase pathway, acetyl-CoA => acetate (M00579)
  Pyruvate oxidation, pyruvate => acetyl-CoA (M00307)
